P1_H7 (Mvgnu/glyclact): Transport, Inner Membrane (part 3 of 3)
Organism: an organism or community that the file does not name
390 reactions and 338 genes.
The model file names no subsystems; reactions are grouped by the subsystem or pathway that their identifiers have in BiGG, VMH, KEGG or MetaCyc, so a group may be only a fragment of its pathway.

255. Phosphatidylglycerophosphate transport via ABC system (n-C18:0, periplasm)
   ATP [cytosol] + H2O [cytosol] + Phosphatidylglycerophosphate (dioctadecanoyl, n-C18:0) [cytosol] => ADP [cytosol] + H+ [cytosol] + Phosphatidylglycerophosphate (dioctadecanoyl, n-C18:0) [periplasm] + Phosphate [cytosol]
   Genes: HAJMIJPP_00922 or HAJMIJPP_02116

256. Phosphatidylglycerophosphate transport via ABC system (n-C18:1, periplasm)
   ATP [cytosol] + H2O [cytosol] + Phosphatidylglycerophosphate (dioctadec-11-enoyl, n-C18:1) [cytosol] => ADP [cytosol] + H+ [cytosol] + Phosphatidylglycerophosphate (dioctadec-11-enoyl, n-C18:1) [periplasm] + Phosphate [cytosol]
   Genes: HAJMIJPP_00922 or HAJMIJPP_02116

257. Protoheme transport via ABC system  periplasm to cytosol
   ATP [cytosol] + H2O [cytosol] + Protoheme [periplasm] => ADP [cytosol] + H+ [cytosol] + Protoheme [cytosol] + Phosphate [cytosol]
   Genes: HAJMIJPP_02460 and HAJMIJPP_02461 and HAJMIJPP_02462

258. Pantothenate sodium symporter (periplasm)
   Sodium [periplasm] + (R)-Pantothenate [periplasm] => Sodium [cytosol] + (R)-Pantothenate [cytosol]
   Genes: HAJMIJPP_04025

259. Propanal transport via channel (periplasm)
   Propanal [cytosol] <=> Propanal [periplasm]

260. Na+/Propionate symporter (periplasm)
   Sodium [periplasm] + Propionate (n-C3:0) [periplasm] => Sodium [cytosol] + Propionate (n-C3:0) [cytosol]
   Genes: HAJMIJPP_00789

261. 3-phenylpropionate transport via proton symport, reversible (periplasm)
   H+ [periplasm] + Phenylpropanoate [periplasm] => H+ [cytosol] + Phenylpropanoate [cytosol]
   Genes: HAJMIJPP_03699

262. Pyrrolo quinoline quinone transport inner membrane
   Reduced pyrroloquinoline-quinone [cytosol] <=> Reduced pyrroloquinoline-quinone [periplasm]

263. Pyrrolo quinoline quinone transport inner membrane
   Pyrroloquinoline-quinone [cytosol] <=> Pyrroloquinoline-quinone [periplasm]

264. L-Prolinylglycine (Pro-Gly) transport via ABC system (periplasm)
   ATP [cytosol] + H2O [cytosol] + L-Prolinylglycine [periplasm] => ADP [cytosol] + H+ [cytosol] + Phosphate [cytosol] + L-Prolinylglycine [cytosol]
   Genes: (HAJMIJPP_02250 and HAJMIJPP_02251 and HAJMIJPP_02253 and HAJMIJPP_02254) or (HAJMIJPP_02809 and HAJMIJPP_02811 and HAJMIJPP_02812 and HAJMIJPP_02813) or (HAJMIJPP_02120 and HAJMIJPP_02250 and HAJMIJPP_02251 and HAJMIJPP_02253 and HAJMIJPP_02254) or (HAJMIJPP_02809 and HAJMIJPP_02810 and HAJMIJPP_02811 and HAJMIJPP_02812 and HAJMIJPP_02813)

265. L-proline transport via ABC system (periplasm)
   ATP [cytosol] + H2O [cytosol] + L-Proline [periplasm] => ADP [cytosol] + H+ [cytosol] + Phosphate [cytosol] + L-Proline [cytosol]
   Genes: (HAJMIJPP_04560 and HAJMIJPP_04561) or (HAJMIJPP_02303 and HAJMIJPP_02304 and HAJMIJPP_02306) or (HAJMIJPP_02304 and HAJMIJPP_02305 and HAJMIJPP_02306) or (HAJMIJPP_04560 and HAJMIJPP_04561 and HAJMIJPP_04562) or (HAJMIJPP_04011 and HAJMIJPP_04012 and HAJMIJPP_04013 and HAJMIJPP_04014)

266. L-proline reversible transport via proton symport (periplasm)
   H+ [periplasm] + L-Proline [periplasm] => H+ [cytosol] + L-Proline [cytosol]
   Genes: HAJMIJPP_02169 or HAJMIJPP_02995 or HAJMIJPP_04270

267. Na+/Proline-L symporter (periplasm)
   Sodium [periplasm] + L-Proline [periplasm] => Sodium [cytosol] + L-Proline [cytosol]
   Genes: HAJMIJPP_00789

268. Pseudouridine transport via permease
   Pseudouridine [periplasm] => Pseudouridine [cytosol]

269. Putrescine transport via ABC system (periplasm), EC 3.6.3.31
   ATP [cytosol] + H2O [cytosol] + Putrescine [periplasm] => ADP [cytosol] + H+ [cytosol] + Phosphate [cytosol] + Putrescine [cytosol]
   Genes: HAJMIJPP_01921 or (HAJMIJPP_00998 and HAJMIJPP_01000) or (HAJMIJPP_01647 and HAJMIJPP_01648) or (HAJMIJPP_01645 and HAJMIJPP_01647 and HAJMIJPP_01648) or (HAJMIJPP_00998 and HAJMIJPP_00999 and HAJMIJPP_01000 and HAJMIJPP_01001) or (HAJMIJPP_01645 and HAJMIJPP_01646 and HAJMIJPP_01647 and HAJMIJPP_01648) or (HAJMIJPP_03918 and HAJMIJPP_03919 and HAJMIJPP_03920 and HAJMIJPP_03921)

270. Putrescine/ornithine antiporter (periplasm)
   Ornithine [cytosol] + Putrescine [periplasm] <=> Ornithine [periplasm] + Putrescine [cytosol]
   Genes: HAJMIJPP_01200

271. Arginine/ornithine antiporter (periplasm)
   L-Arginine [periplasm] + Ornithine [cytosol] <=> L-Arginine [cytosol] + Ornithine [periplasm]
   Genes: HAJMIJPP_02344

272. L-arginine transport out via proton antiport (cytoplasm to periplasm)
   L-Arginine [cytosol] + H+ [periplasm] => L-Arginine [periplasm] + H+ [cytosol]
   Genes: HAJMIJPP_01876

273. L-arginine transport via ABC system (periplasm), EC 3.6.3.21
   L-Arginine [periplasm] + ATP [cytosol] + H2O [cytosol] => ADP [cytosol] + L-Arginine [cytosol] + H+ [cytosol] + Phosphate [cytosol]
   Genes: HAJMIJPP_00989 or HAJMIJPP_01621 or (HAJMIJPP_00822 and HAJMIJPP_00823) or (HAJMIJPP_00824 and HAJMIJPP_01475) or (HAJMIJPP_00044 and HAJMIJPP_00046 and HAJMIJPP_00047 and HAJMIJPP_00048) or (HAJMIJPP_04011 and HAJMIJPP_04012 and HAJMIJPP_04013 and HAJMIJPP_04014) or (HAJMIJPP_00989 and HAJMIJPP_00990 and HAJMIJPP_00991 and HAJMIJPP_00992 and HAJMIJPP_00993)

274. Ornithine transport via ABC system (periplasm), EC 3.6.3.21
   ATP [cytosol] + H2O [cytosol] + Ornithine [periplasm] => ADP [cytosol] + H+ [cytosol] + Ornithine [cytosol] + Phosphate [cytosol]
   Genes: HAJMIJPP_00822 or HAJMIJPP_01621 or (HAJMIJPP_00824 and HAJMIJPP_01475) or (HAJMIJPP_00044 and HAJMIJPP_00046 and HAJMIJPP_00047 and HAJMIJPP_00048)

275. Putrescine transport in via proton symport
   H+ [periplasm] + Putrescine [periplasm] => H+ [cytosol] + Putrescine [cytosol]
   Genes: HAJMIJPP_00303 or HAJMIJPP_01200

276. Pyridoxamine import
   Pyridoxamine [periplasm] => Pyridoxamine [cytosol]

277. Pyridoxine import
   Pyridoxine [periplasm] => Pyridoxine [cytosol]

278. Pyridoxal import
   Pyridoxal [periplasm] => Pyridoxal [cytosol]

279. Pyruvate reversible transport via proton symport (periplasm)
   H+ [periplasm] + Pyruvate [periplasm] => H+ [cytosol] + Pyruvate [cytosol]

280. P methyltoluene passive diffusion
   P-methyltoluene [periplasm] => P-methyltoluene [cytosol]

281. Quinate transport (periplasm)
   Quinate [periplasm] <=> Quinate [cytosol]

282. Quinateproton symport transport
   H+ [periplasm] + Quinate [periplasm] => H+ [cytosol] + Quinate [cytosol]
   Genes: HAJMIJPP_02276

283. R 3 Hydroxy acid transport diffusion C121d6   periplasm
   3 Hydroxydodecanoic 6 en acid [periplasm] <=> 3 Hydroxydodecanoic 6 en acid [cytosol]

284. D-ribose transport via ABC system (periplasm), EC 3.6.3.17
   ATP [cytosol] + H2O [cytosol] + D-Ribose [periplasm] => ADP [cytosol] + H+ [cytosol] + Phosphate [cytosol] + D-Ribose [cytosol]
   Genes: HAJMIJPP_01279 or (HAJMIJPP_00544 and HAJMIJPP_00811) or (HAJMIJPP_01147 and HAJMIJPP_04296) or (HAJMIJPP_01278 and HAJMIJPP_04241) or (HAJMIJPP_03111 and HAJMIJPP_03112) or (HAJMIJPP_03110 and HAJMIJPP_03112 and HAJMIJPP_03113) or (HAJMIJPP_04245 and HAJMIJPP_04246 and HAJMIJPP_04247) or (HAJMIJPP_02584 and HAJMIJPP_02585 and HAJMIJPP_02586 and HAJMIJPP_02587) or (HAJMIJPP_03110 and HAJMIJPP_03111 and HAJMIJPP_03112 and HAJMIJPP_03113)

285. L-rhamnose transport via proton symport (periplasm)
   H+ [periplasm] + L-Rhamnose [periplasm] => H+ [cytosol] + L-Rhamnose [cytosol]
   Genes: HAJMIJPP_04429

286. Salmochelin S4 transport via ABC system periplasm
   ATP [cytosol] + H2O [cytosol] + Salmochelin-S4 [cytosol] => ADP [cytosol] + H+ [cytosol] + Phosphate [cytosol] + Salmochelin-S4 [periplasm]
   Genes: HAJMIJPP_01445

287. Shikimate transport in via proton symport (periplasm)
   H+ [periplasm] + Shikimate [periplasm] => H+ [cytosol] + Shikimate [cytosol]
   Genes: HAJMIJPP_00399 or HAJMIJPP_02276

288. Sulfite transport via ABC system (periplasm)
   ATP [cytosol] + H2O [cytosol] + Sulfite [periplasm] => ADP [cytosol] + H+ [cytosol] + Phosphate [cytosol] + Sulfite [cytosol]
   Genes: HAJMIJPP_02295 or HAJMIJPP_02517

289. Sulfate transport via sodium symport
   Sodium [periplasm] + Sulfate [periplasm] => Sodium [cytosol] + Sulfate [cytosol]
   Genes: HAJMIJPP_00067

290. Sulfoacetate transport via ABC system (periplasm)
   ATP [cytosol] + H2O [cytosol] + Sulfoacetate [periplasm] => ADP [cytosol] + H+ [cytosol] + Phosphate [cytosol] + Sulfoacetate [cytosol]
   Genes: HAJMIJPP_00900 or HAJMIJPP_02295 or HAJMIJPP_02296 or (HAJMIJPP_00900 and HAJMIJPP_00902) or (HAJMIJPP_00900 and HAJMIJPP_00903) or (HAJMIJPP_00900 and HAJMIJPP_00902 and HAJMIJPP_00903)

291. D-tartrate transport via proton symport (3 H) (periplasm)
   3 H+ [periplasm] + D-tartrate [periplasm] => 3 H+ [cytosol] + D-tartrate [cytosol]
   Genes: HAJMIJPP_00562

292. Taurine transport via ABC system (periplasm), EC 3.6.3.36
   ATP [cytosol] + H2O [cytosol] + Taurine [periplasm] => ADP [cytosol] + H+ [cytosol] + Phosphate [cytosol] + Taurine [cytosol]
   Genes: HAJMIJPP_02295 or HAJMIJPP_02296 or (HAJMIJPP_02201 and HAJMIJPP_02202 and HAJMIJPP_02203)

293. Thiocyanate transport via diffusion  periplasm to periplasm
   Thiocyanate [periplasm] <=> Thiocyanate [cytosol]
   Genes: none (spontaneous)

294. Thymidine transport in via proton symport (periplasm)
   H+ [periplasm] + Thymidine [periplasm] => H+ [cytosol] + Thymidine [cytosol]
   Genes: HAJMIJPP_00003 or HAJMIJPP_00787 or HAJMIJPP_01830

295. Thiamine transport via ABC system (periplasm)
   ATP [cytosol] + H2O [cytosol] + Thiamin [periplasm] => ADP [cytosol] + H+ [cytosol] + Phosphate [cytosol] + Thiamin [cytosol]
   Genes: HAJMIJPP_02949 and HAJMIJPP_02950 and HAJMIJPP_02951

296. Thymine transport out via proton antiport (periplasm)
   H+ [periplasm] + Thymine [cytosol] => H+ [cytosol] + Thymine [periplasm]

297. Trinitrotoluene transport via diffusion  periplasm to cytosol  irreversible
   2 4 6 Trinitrotoluene [periplasm] => 2 4 6 Trinitrotoluene [cytosol]

298. Tetracycline transport
   H+ [periplasm] + Tetracycline [periplasm] => H+ [cytosol] + Tetracycline [cytosol]

299. Uric acid transporter
   H+ [periplasm] + Urate [periplasm] => H+ [cytosol] + Urate [cytosol]

300. Urea transport via facilitate diffusion (periplasm)
   Urea [periplasm] <=> Urea [cytosol]
   Genes: HAJMIJPP_04448

301. Uridine transport in via proton symport (periplasm)
   H+ [periplasm] + Uridine [periplasm] => H+ [cytosol] + Uridine [cytosol]
   Genes: HAJMIJPP_00003 or HAJMIJPP_01830

302. Vanillateproton symport transport
   H+ [periplasm] + Vanillate [periplasm] => H+ [cytosol] + Vanillate [cytosol]
   Genes: HAJMIJPP_03857

303. Vanillinproton symport transport
   H+ [periplasm] + Vanillin [periplasm] => H+ [cytosol] + Vanillin [cytosol]
   Genes: HAJMIJPP_03857

304. Xanthine transport in via proton symport (periplasm)
   H+ [periplasm] + Xanthine [periplasm] => H+ [cytosol] + Xanthine [cytosol]
   Genes: HAJMIJPP_02700

305. Xanthine reversible transport (periplasm)
   Xanthine [periplasm] <=> Xanthine [cytosol]

306. Xanthosine transport via proton symport (periplasm)
   H+ [periplasm] + Xanthosine [periplasm] => H+ [cytosol] + Xanthosine [cytosol]
   Genes: HAJMIJPP_03817

307. L-xylulose transport in via proton symport (periplasm)
   H+ [periplasm] + L-Xylulose [periplasm] => H+ [cytosol] + L-Xylulose [cytosol]

308. D-xylose transport via ABC system (periplasm)
   ATP [cytosol] + H2O [cytosol] + D-Xylose [periplasm] => ADP [cytosol] + H+ [cytosol] + Phosphate [cytosol] + D-Xylose [cytosol]
   Genes: HAJMIJPP_02782 or (HAJMIJPP_02780 and HAJMIJPP_02781 and HAJMIJPP_02782)

309. Zinc transport out via antiport (periplasm)
   H+ [periplasm] + Potassium [periplasm] + Zinc [cytosol] => H+ [cytosol] + Potassium [cytosol] + Zinc [periplasm]
   Genes: HAJMIJPP_01403

310. 4-hydroxybenzoate transport out via antiporter
   4-Hydroxybenzoate [cytosol] + H+ [periplasm] => 4-Hydroxybenzoate [periplasm] + H+ [cytosol]
   Genes: HAJMIJPP_04044 and HAJMIJPP_04045

311. UHBZ1t LPAREN pp RPAREN
   4-Hydroxybenzoate [periplasm] + H+ [periplasm] => 4-Hydroxybenzoate [cytosol] + H+ [cytosol]
   Genes: HAJMIJPP_02746

312. Autoinducer-2 ABC transporter
   ATP [cytosol] + H2O [cytosol] + (2R,4S)-2-methyl-2,3,3,4-tetrahydroxytetrahydrofuran [periplasm] => ADP [cytosol] + H+ [cytosol] + (2R,4S)-2-methyl-2,3,3,4-tetrahydroxytetrahydrofuran [cytosol] + Phosphate [cytosol]
   Genes: HAJMIJPP_01698 and HAJMIJPP_01699 and HAJMIJPP_01700 and HAJMIJPP_01701

313. Quorum signal AI-2 exporter
   (2R,4S)-2-methyl-2,3,3,4-tetrahydroxytetrahydrofuran [cytosol] => (2R,4S)-2-methyl-2,3,3,4-tetrahydroxytetrahydrofuran [periplasm]
   Genes: HAJMIJPP_02319

314. L-alanine transport via ABC system (periplasm)
   L-Alanine [periplasm] + ATP [cytosol] + H2O [cytosol] => ADP [cytosol] + L-Alanine [cytosol] + H+ [cytosol] + Phosphate [cytosol]
   Genes: (HAJMIJPP_03354 and HAJMIJPP_03358 and HAJMIJPP_03359 and HAJMIJPP_03360) or (HAJMIJPP_03354 and HAJMIJPP_03357 and HAJMIJPP_03358 and HAJMIJPP_03359 and HAJMIJPP_03360)

315. L-alanine export via facilited diffusion
   L-Alanine [cytosol] => L-Alanine [periplasm]
   Genes: HAJMIJPP_04553

316. L-alanine transport in via proton symport (periplasm)
   L-Alanine [periplasm] + H+ [periplasm] => L-Alanine [cytosol] + H+ [cytosol]
   Genes: HAJMIJPP_03085 or HAJMIJPP_04604

317. L-alanine transport in via sodium symport (periplasm)
   L-Alanine [periplasm] + Sodium [periplasm] => L-Alanine [cytosol] + Sodium [cytosol]
   Genes: HAJMIJPP_02998

318. L-arabinose transport via ABC system (periplasm), EC 3.6.3.17
   L-Arabinose [periplasm] + ATP [cytosol] + H2O [cytosol] => ADP [cytosol] + L-Arabinose [cytosol] + H+ [cytosol] + Phosphate [cytosol]
   Genes: (HAJMIJPP_00565 and HAJMIJPP_00566 and HAJMIJPP_00567) or (HAJMIJPP_00565 and HAJMIJPP_00567 and HAJMIJPP_03744)

319. L-arabinose transport via proton antiport (periplasm)
   L-Arabinose [cytosol] + H+ [periplasm] => L-Arabinose [periplasm] + H+ [cytosol]
   Genes: HAJMIJPP_01507 or HAJMIJPP_02264 or HAJMIJPP_02393

320. L-arabinose transport via proton symport (periplasm)
   L-Arabinose [periplasm] + H+ [periplasm] => L-Arabinose [cytosol] + H+ [cytosol]
   Genes: HAJMIJPP_01938

321. Lysine/Cadaverine antiporter (periplasm)
   1,5-Diaminopentane [cytosol] + H+ [periplasm] + L-Lysine [periplasm] => 1,5-Diaminopentane [periplasm] + H+ [cytosol] + L-Lysine [cytosol]

322. L-lysine transport out via proton antiport (cytoplasm to periplasm)
   H+ [periplasm] + L-Lysine [cytosol] => H+ [cytosol] + L-Lysine [periplasm]
   Genes: HAJMIJPP_00960 or HAJMIJPP_01876 or HAJMIJPP_02216

323. L-lysine transport via ABC system (periplasm), EC 3.6.3.21
   ATP [cytosol] + H2O [cytosol] + L-Lysine [periplasm] => ADP [cytosol] + H+ [cytosol] + L-Lysine [cytosol] + Phosphate [cytosol]
   Genes: HAJMIJPP_00822 or HAJMIJPP_01621 or HAJMIJPP_02414 or (HAJMIJPP_00822 and HAJMIJPP_00823) or (HAJMIJPP_00824 and HAJMIJPP_01475) or (HAJMIJPP_00044 and HAJMIJPP_00046 and HAJMIJPP_00047 and HAJMIJPP_00048)

324. L-lysine transport in via proton symport (periplasm)
   H+ [periplasm] + L-Lysine [periplasm] => H+ [cytosol] + L-Lysine [cytosol]
   Genes: HAJMIJPP_00160

325. Choline transport via ABC system (periplasm)
   ATP [cytosol] + Choline [periplasm] + H2O [cytosol] => ADP [cytosol] + Choline [cytosol] + H+ [cytosol] + Phosphate [cytosol]
   Genes: (HAJMIJPP_00187 and HAJMIJPP_00188 and HAJMIJPP_00189) or (HAJMIJPP_02303 and HAJMIJPP_02304 and HAJMIJPP_02306) or (HAJMIJPP_02304 and HAJMIJPP_02305 and HAJMIJPP_02306) or (HAJMIJPP_00186 and HAJMIJPP_00187 and HAJMIJPP_00188 and HAJMIJPP_00189)

326. Choline transport via proton antiport (periplasm)
   Choline [cytosol] + H+ [periplasm] => Choline [periplasm] + H+ [cytosol]
   Genes: HAJMIJPP_04732

327. Choline transport via proton symport (periplasm)
   Choline [periplasm] + H+ [periplasm] => Choline [cytosol] + H+ [cytosol]
   Genes: HAJMIJPP_01307

328. Citrate transport out via proton antiport (periplasm)
   Citrate [cytosol] + H+ [periplasm] => Citrate [periplasm] + H+ [cytosol]

329. Citrate proton symport periplasm
   Citrate [periplasm] + H+ [periplasm] => Citrate [cytosol] + H+ [cytosol]
   Genes: HAJMIJPP_00473

330. Citrate transport periplasm
   Citrate [periplasm] => Citrate [cytosol]
   Genes: HAJMIJPP_00095 and HAJMIJPP_00096 and HAJMIJPP_00097

331. D-carnitine transport via ABC system (periplasm)
   ATP [cytosol] + D-Carnitine [periplasm] + H2O [cytosol] => ADP [cytosol] + D-Carnitine [cytosol] + H+ [cytosol] + Phosphate [cytosol]
   Genes: (HAJMIJPP_04560 and HAJMIJPP_04561) or (HAJMIJPP_04560 and HAJMIJPP_04561 and HAJMIJPP_04562)

332. L-carnitine/D-carnitine antiporter (periplasm)
   D-Carnitine [cytosol] + L-Carnitine [periplasm] => D-Carnitine [periplasm] + L-Carnitine [cytosol]

333. D-carnitine outward transport (H+ antiport)
   D-Carnitine [periplasm] + H+ [periplasm] => D-Carnitine [cytosol] + H+ [cytosol]
   Genes: HAJMIJPP_02995 or HAJMIJPP_04270

334. L-cysteine export via ABC system (cytoplasm to periplasm), EC 3.6.3.21
   ATP [cytosol] + L-Cysteine [cytosol] + H2O [cytosol] => ADP [cytosol] + L-Cysteine [periplasm] + H+ [cytosol] + Phosphate [cytosol]
   Genes: HAJMIJPP_00946 and HAJMIJPP_00947

335. L-cysteine uptake via ABC system (periplasm), EC 3.6.3.21
   ATP [cytosol] + L-Cysteine [periplasm] + H2O [cytosol] => ADP [cytosol] + L-Cysteine [cytosol] + H+ [cytosol] + Phosphate [cytosol]
   Genes: (HAJMIJPP_00518 and HAJMIJPP_00520 and HAJMIJPP_00521) or (HAJMIJPP_00823 and HAJMIJPP_01621 and HAJMIJPP_02413)

336. L-cysteine export via facilitated transport
   L-Cysteine [cytosol] => L-Cysteine [periplasm]
   Genes: HAJMIJPP_00487 or HAJMIJPP_01484 or HAJMIJPP_01502

337. D-arabinose transport via ABC system (periplasm)
   D Arabinose [periplasm] + ATP [cytosol] + H2O [cytosol] => ADP [cytosol] + D Arabinose [cytosol] + H+ [cytosol] + Phosphate [cytosol]
   Genes: HAJMIJPP_00565 and HAJMIJPP_00566 and HAJMIJPP_00567

338. D-arabinose transport via proton antiport (periplasm)
   D Arabinose [cytosol] + H+ [periplasm] => D Arabinose [periplasm] + H+ [cytosol]
   Genes: HAJMIJPP_01507 or HAJMIJPP_02264

339. D-arabinose transport via proton symport (periplasm)
   D Arabinose [periplasm] + H+ [periplasm] => D Arabinose [cytosol] + H+ [cytosol]
   Genes: HAJMIJPP_01938

340. Iron (II) transport via ABC system (GTP) (periplasm)
   Fe2+ [periplasm] + GTP [cytosol] + H2O [cytosol] => Fe2+ [cytosol] + GDP [cytosol] + H+ [cytosol] + Phosphate [cytosol]
   Genes: HAJMIJPP_03730

341. Iron(II) transport out via antiport (periplasm)
   Fe2+ [cytosol] + H+ [periplasm] + Potassium [periplasm] => Fe2+ [periplasm] + H+ [cytosol] + Potassium [cytosol]
   Genes: HAJMIJPP_01403

342. Formate transport via proton symport (uptake only, periplasm)
   Formate [periplasm] + H+ [periplasm] => Formate [cytosol] + H+ [cytosol]
   Genes: HAJMIJPP_00931

343. Formate transport via diffusion (cytoplasm to periplasm)
   Formate [cytosol] => Formate [periplasm]
   Genes: HAJMIJPP_00931

344. Oxalate:Formate antiporter (periplasm)
   Formate [cytosol] + Oxalate [periplasm] <=> Formate [periplasm] + Oxalate [cytosol]
   Genes: HAJMIJPP_02806

345. Glycine betaine transport via ABC system (periplasm)
   ATP [cytosol] + Glycine betaine [periplasm] + H2O [cytosol] => ADP [cytosol] + Glycine betaine [cytosol] + H+ [cytosol] + Phosphate [cytosol]
   Genes: (HAJMIJPP_00187 and HAJMIJPP_00188 and HAJMIJPP_00189) or (HAJMIJPP_02303 and HAJMIJPP_02304 and HAJMIJPP_02306) or (HAJMIJPP_02304 and HAJMIJPP_02305 and HAJMIJPP_02306) or (HAJMIJPP_04560 and HAJMIJPP_04561 and HAJMIJPP_04562) or (HAJMIJPP_00186 and HAJMIJPP_00187 and HAJMIJPP_00188 and HAJMIJPP_00189)

346. Glycine betaine transport via proton antiport (periplasm)
   Glycine betaine [cytosol] + H+ [periplasm] => Glycine betaine [periplasm] + H+ [cytosol]
   Genes: HAJMIJPP_04732

347. Glycine betaine transport via proton symport (periplasm)
   Glycine betaine [periplasm] + H+ [periplasm] => Glycine betaine [cytosol] + H+ [cytosol]
   Genes: HAJMIJPP_04270

348. Glycine transport in via proton symport (periplasm)
   Glycine [periplasm] + H+ [periplasm] => Glycine [cytosol] + H+ [cytosol]
   Genes: HAJMIJPP_03085 or HAJMIJPP_04604

349. Glycine transport via facillitated diffusion
   Glycine [cytosol] <=> Glycine [periplasm]
   Genes: HAJMIJPP_04448

350. Glycine transport in via sodium symport (periplasm)
   Glycine [periplasm] + Sodium [periplasm] => Glycine [cytosol] + Sodium [cytosol]
   Genes: HAJMIJPP_02998

351. Guanosine transport in via proton symport (periplasm)
   Guanosine [periplasm] + H+ [periplasm] => Guanosine [cytosol] + H+ [cytosol]
   Genes: HAJMIJPP_01830

352. Guanosine transport out via proton antiport (periplasm)
   Guanosine [cytosol] + H+ [periplasm] => Guanosine [periplasm] + H+ [cytosol]
   Genes: HAJMIJPP_02662

353. Glutathione export via ABC system (cytoplasm to periplasm)
   ATP [cytosol] + Reduced glutathione [cytosol] + H2O [cytosol] => ADP [cytosol] + Reduced glutathione [periplasm] + H+ [cytosol] + Phosphate [cytosol]
   Genes: HAJMIJPP_02115 or (HAJMIJPP_00946 and HAJMIJPP_00947)

354. Reduced glutathione via ABC system (periplasm)
   ATP [cytosol] + Reduced glutathione [periplasm] + H2O [cytosol] => ADP [cytosol] + Reduced glutathione [cytosol] + H+ [cytosol] + Phosphate [cytosol]
   Genes: HAJMIJPP_01025 and HAJMIJPP_01026 and HAJMIJPP_01027 and HAJMIJPP_01028

355. L-isoleucine transport via ABC system (periplasm)
   ATP [cytosol] + H2O [cytosol] + L-Isoleucine [periplasm] => ADP [cytosol] + H+ [cytosol] + L-Isoleucine [cytosol] + Phosphate [cytosol]
   Genes: HAJMIJPP_01091 or (HAJMIJPP_03357 and HAJMIJPP_03360) or (HAJMIJPP_03354 and HAJMIJPP_03358 and HAJMIJPP_03359 and HAJMIJPP_03360) or (HAJMIJPP_04011 and HAJMIJPP_04012 and HAJMIJPP_04013 and HAJMIJPP_04014) or (HAJMIJPP_00549 and HAJMIJPP_00550 and HAJMIJPP_00551 and HAJMIJPP_00552 and HAJMIJPP_00553) or (HAJMIJPP_03354 and HAJMIJPP_03357 and HAJMIJPP_03358 and HAJMIJPP_03359 and HAJMIJPP_03360)

356. L-isoleucine transport out via proton antiport (periplasm)
   H+ [periplasm] + L-Isoleucine [cytosol] => H+ [cytosol] + L-Isoleucine [periplasm]
   Genes: HAJMIJPP_04742

357. L-isoleucine reversible transport via proton symport (periplasm)
   H+ [periplasm] + L-Isoleucine [periplasm] => H+ [cytosol] + L-Isoleucine [cytosol]
   Genes: HAJMIJPP_02170

358. Inosine transport in via proton symport (periplasm)
   H+ [periplasm] + Inosine [periplasm] => H+ [cytosol] + Inosine [cytosol]
   Genes: HAJMIJPP_00003 or HAJMIJPP_01830 or HAJMIJPP_03817

359. Inosine transport out via proton antiport (perisplasm)
   H+ [periplasm] + Inosine [cytosol] => H+ [cytosol] + Inosine [periplasm]
   Genes: HAJMIJPP_02662

360. Lactose transport via proton aniport (periplasm)
   H+ [periplasm] + Lactose [cytosol] => H+ [cytosol] + Lactose [periplasm]
   Genes: HAJMIJPP_00153 or HAJMIJPP_01507 or HAJMIJPP_02264 or HAJMIJPP_02393 or HAJMIJPP_02944

361. Lactose transport via proton symport (periplasm)
   H+ [periplasm] + Lactose [periplasm] => H+ [cytosol] + Lactose [cytosol]
   Genes: HAJMIJPP_04422

362. L-leucine transport via ABC system (periplasm)
   ATP [cytosol] + H2O [cytosol] + L-Leucine [periplasm] => ADP [cytosol] + H+ [cytosol] + L-Leucine [cytosol] + Phosphate [cytosol]
   Genes: HAJMIJPP_01091 or (HAJMIJPP_03357 and HAJMIJPP_03360) or (HAJMIJPP_03354 and HAJMIJPP_03358 and HAJMIJPP_03359 and HAJMIJPP_03360) or (HAJMIJPP_03356 and HAJMIJPP_03358 and HAJMIJPP_03359 and HAJMIJPP_03360) or (HAJMIJPP_04011 and HAJMIJPP_04012 and HAJMIJPP_04013 and HAJMIJPP_04014) or (HAJMIJPP_00549 and HAJMIJPP_00550 and HAJMIJPP_00551 and HAJMIJPP_00552 and HAJMIJPP_00553) or (HAJMIJPP_03354 and HAJMIJPP_03357 and HAJMIJPP_03358 and HAJMIJPP_03359 and HAJMIJPP_03360) or (HAJMIJPP_03356 and HAJMIJPP_03357 and HAJMIJPP_03358 and HAJMIJPP_03359 and HAJMIJPP_03360)

363. L-leucine transport out via proton antiport (periplasm)
   H+ [periplasm] + L-Leucine [cytosol] => H+ [cytosol] + L-Leucine [periplasm]
   Genes: HAJMIJPP_03477 or HAJMIJPP_04742

364. L-leucine reversible transport via proton symport (periplasm)
   H+ [periplasm] + L-Leucine [periplasm] => H+ [cytosol] + L-Leucine [cytosol]
   Genes: HAJMIJPP_02170

365. Melibiose transport in via symport (periplasm)
   H+ [periplasm] + Melibiose [periplasm] => H+ [cytosol] + Melibiose [cytosol]
   Genes: HAJMIJPP_03198 or HAJMIJPP_04422

366. Melibiose transport in via antiport (periplasm)
   H+ [periplasm] + Melibiose [cytosol] => H+ [cytosol] + Melibiose [periplasm]
   Genes: HAJMIJPP_01507 or HAJMIJPP_02264 or HAJMIJPP_02393

367. L-methionine transport via ABC system (periplasm)
   ATP [cytosol] + H2O [cytosol] + L-Methionine [periplasm] => ADP [cytosol] + H+ [cytosol] + L-Methionine [cytosol] + Phosphate [cytosol]
   Genes: HAJMIJPP_03350 or (HAJMIJPP_02820 and HAJMIJPP_02822) or (HAJMIJPP_02820 and HAJMIJPP_02821 and HAJMIJPP_02822) or (HAJMIJPP_04011 and HAJMIJPP_04012 and HAJMIJPP_04013 and HAJMIJPP_04014)

368. L-methionine tranport out via proton antiport (periplasm)
   H+ [periplasm] + L-Methionine [cytosol] => H+ [cytosol] + L-Methionine [periplasm]
   Genes: HAJMIJPP_03477 or HAJMIJPP_04742

369. Manganese transport in via permease (no H+)
   Manganese [cytosol] => Manganese [periplasm]
   Genes: HAJMIJPP_00652

370. Manganese (Mn+2) transport in via proton symport (periplasm)
   H+ [periplasm] + Manganese [periplasm] => H+ [cytosol] + Manganese [cytosol]
   Genes: HAJMIJPP_00004 or HAJMIJPP_04281

371. L-phenylalanine reversible transport via proton symport (periplasm)
   H+ [periplasm] + L-Phenylalanine [periplasm] => H+ [cytosol] + L-Phenylalanine [cytosol]
   Genes: HAJMIJPP_01604 or HAJMIJPP_02013 or HAJMIJPP_02901 or HAJMIJPP_03337

372. L-phenylalanine transport out (periplasm)
   L-Phenylalanine [cytosol] => L-Phenylalanine [periplasm]
   Genes: HAJMIJPP_01604

373. L-serine reversible transport via proton symport (periplasm)
   H+ [periplasm] + L-Serine [periplasm] => H+ [cytosol] + L-Serine [cytosol]
   Genes: HAJMIJPP_01669 or HAJMIJPP_01930 or HAJMIJPP_04365

374. L-serine export via facilitated transport
   L-Serine [cytosol] => L-Serine [periplasm]
   Genes: HAJMIJPP_01502

375. L-serine via sodium symport (periplasm)
   Sodium [periplasm] + L-Serine [periplasm] => Sodium [cytosol] + L-Serine [cytosol]
   Genes: HAJMIJPP_01690

376. Spermidine transport via ABC system (periplasm), EC 3.6.3.31
   ATP [cytosol] + H2O [cytosol] + Spermidine [periplasm] => ADP [cytosol] + H+ [cytosol] + Phosphate [cytosol] + Spermidine [cytosol]
   Genes: HAJMIJPP_01921 or (HAJMIJPP_01647 and HAJMIJPP_01648) or (HAJMIJPP_01645 and HAJMIJPP_01647 and HAJMIJPP_01648) or (HAJMIJPP_01645 and HAJMIJPP_01646 and HAJMIJPP_01647 and HAJMIJPP_01648) or (HAJMIJPP_03918 and HAJMIJPP_03919 and HAJMIJPP_03920 and HAJMIJPP_03921)

377. Spermidine transport out via proton antiport (periplasm)
   H+ [periplasm] + Spermidine [cytosol] => H+ [cytosol] + Spermidine [periplasm]
   Genes: HAJMIJPP_02317 and HAJMIJPP_02318

378. L-threonine transport via ABC system (periplasm)
   ATP [cytosol] + H2O [cytosol] + L-Threonine [periplasm] => ADP [cytosol] + H+ [cytosol] + Phosphate [cytosol] + L-Threonine [cytosol]
   Genes: (HAJMIJPP_03357 and HAJMIJPP_03360) or (HAJMIJPP_03354 and HAJMIJPP_03358 and HAJMIJPP_03359 and HAJMIJPP_03360) or (HAJMIJPP_03354 and HAJMIJPP_03357 and HAJMIJPP_03358 and HAJMIJPP_03359 and HAJMIJPP_03360)

379. L-threonine efflux transport via proton antiport (periplasm)
   H+ [periplasm] + L-Threonine [cytosol] => H+ [cytosol] + L-Threonine [periplasm]
   Genes: HAJMIJPP_01054 or HAJMIJPP_03221 or HAJMIJPP_04627

380. L-threonine reversible transport via proton symport (periplasm)
   H+ [periplasm] + L-Threonine [periplasm] => H+ [cytosol] + L-Threonine [cytosol]
   Genes: HAJMIJPP_01669

381. L-threonine  via sodium symport (periplasm)
   Sodium [periplasm] + L-Threonine [periplasm] => Sodium [cytosol] + L-Threonine [cytosol]
   Genes: HAJMIJPP_01690

382. L-tryptophan reversible transport via proton symport (periplasm)
   H+ [periplasm] + L-Tryptophan [periplasm] => H+ [cytosol] + L-Tryptophan [cytosol]
   Genes: HAJMIJPP_01604 or HAJMIJPP_02901 or HAJMIJPP_03337 or HAJMIJPP_04132

383. L-tryptophan transport out (periplasm)
   L-Tryptophan [cytosol] => L-Tryptophan [periplasm]
   Genes: HAJMIJPP_01604

384. L-tyrosine reversible transport via proton symport (periplasm)
   H+ [periplasm] + L-Tyrosine [periplasm] => H+ [cytosol] + L-Tyrosine [cytosol]
   Genes: HAJMIJPP_00555 or HAJMIJPP_01604 or HAJMIJPP_02013 or HAJMIJPP_02901 or HAJMIJPP_03337

385. L-tyrosine transport out (periplasm)
   L-Tyrosine [cytosol] => L-Tyrosine [periplasm]
   Genes: HAJMIJPP_01604

386. Uracil transport in via proton symport (periplasm)
   H+ [periplasm] + Uracil [periplasm] => H+ [cytosol] + Uracil [cytosol]
   Genes: HAJMIJPP_00799 or HAJMIJPP_03765

387. Uracil export via facillitated diffusion (periplasm)
   Uracil [cytosol] => Uracil [periplasm]

388. L-valine transport via ABC system (periplasm)
   ATP [cytosol] + H2O [cytosol] + L-Valine [periplasm] => ADP [cytosol] + H+ [cytosol] + Phosphate [cytosol] + L-Valine [cytosol]
   Genes: HAJMIJPP_01091 or (HAJMIJPP_03357 and HAJMIJPP_03360) or (HAJMIJPP_03354 and HAJMIJPP_03358 and HAJMIJPP_03359 and HAJMIJPP_03360) or (HAJMIJPP_04011 and HAJMIJPP_04012 and HAJMIJPP_04013 and HAJMIJPP_04014) or (HAJMIJPP_00549 and HAJMIJPP_00550 and HAJMIJPP_00551 and HAJMIJPP_00552 and HAJMIJPP_00553) or (HAJMIJPP_03354 and HAJMIJPP_03357 and HAJMIJPP_03358 and HAJMIJPP_03359 and HAJMIJPP_03360)

389. L-valine transport out via proton antiport (periplasm)
   H+ [periplasm] + L-Valine [cytosol] => H+ [cytosol] + L-Valine [periplasm]
   Genes: HAJMIJPP_04698 or HAJMIJPP_04742

390. L-valine reversible transport via proton symport (periplasm)
   H+ [periplasm] + L-Valine [periplasm] => H+ [cytosol] + L-Valine [cytosol]
   Genes: HAJMIJPP_02170 or HAJMIJPP_04698